One subsystem of Saccharomyces cerevisiae S288C_GCF_000146045.2.faa (wupeng1998/PEAR), a genome-scale metabolic model of Saccharomyces cerevisiae S288C: 11 reactions and 13 genes.
The model file names no subsystems; reactions are grouped by the subsystem or pathway that their identifiers have in BiGG, VMH, KEGG or MetaCyc, so a group may be only a fragment of its pathway.

reaction | equation | compartment | EC | gene rule | PMID
Allantoate amidinohydrolase  reversible | Allantoate + H2O ⇌ (-)-Ureidoglycolate + Urea | cytosol | 3.5.3.4 | NP_012295.1 | -
Phosphoribosylpyrophosphate synthetase | ATP + Alpha-D-Ribose 5-phosphate ⇌ AMP + H+ + 5-Phospho-alpha-D-ribose 1-diphosphate | cytosol | 2.7.6.1 | NP_009485.3 or NP_011025.3 or NP_011852.1 or NP_012740.1 or NP_014580.1 | -
ATP phosphoribosyltransferase | ATP + 5-Phospho-alpha-D-ribose 1-diphosphate → Diphosphate + 1-(5-Phosphoribosyl)-ATP | cytosol | 2.4.2.17 | NP_010975.3 | -
Phosphoribosyl-ATP pyrophosphatase | H2O + 1-(5-Phosphoribosyl)-ATP → H+ + Diphosphate + 1-(5-Phosphoribosyl)-AMP | cytosol | 3.6.1.31 | NP_009900.2 | -
Phosphoribosyl-AMP cyclohydrolase | H2O + 1-(5-Phosphoribosyl)-AMP → 1-(5-Phosphoribosyl)-5-[(5-phosphoribosylamino)methylideneamino]imidazole-4-carboxamide | cytosol | 3.5.4.19 | NP_009900.2 | -
1-(5-phosphoribosyl)-5-[(5-phosphoribosylamino)methylideneamino)imidazole-4-carboxamide isomerase | 1-(5-Phosphoribosyl)-5-[(5-phosphoribosylamino)methylideneamino]imidazole-4-carboxamide ⇌ 5-[(5-phospho-1-deoxyribulos-1-ylamino)methylideneamino]-1-(5-phosphoribosyl)imidazole-4-carboxamide | cytosol | 5.3.1.16 | NP_012244.3 | -
Imidazole-glycerol-3-phosphate synthase | L-Glutamine + 5-[(5-phospho-1-deoxyribulos-1-ylamino)methylideneamino]-1-(5-phosphoribosyl)imidazole-4-carboxamide → 5-Amino-1-(5-Phospho-D-ribosyl)imidazole-4-carboxamide + D-erythro-1-(Imidazol-4-yl)glycerol 3-phosphate + L-Glutamate + H+ | cytosol | 2.4.2.-, 4.1.3.- | NP_009807.3 | -
Imidazoleglycerol-phosphate dehydratase | D-erythro-1-(Imidazol-4-yl)glycerol 3-phosphate → H2O + 3-(Imidazol-4-yl)-2-oxopropyl phosphate | cytosol | 4.2.1.19 | NP_014845.1 | -
Histidinol-phosphate transaminase | L-Glutamate + 3-(Imidazol-4-yl)-2-oxopropyl phosphate → 2-Oxoglutarate + L-Histidinol phosphate | cytosol | 2.6.1.9 | NP_012150.1 | -
Histidinol-phosphatase | H2O + L-Histidinol phosphate → L-Histidinol + Phosphate | cytosol | 3.1.3.15 | NP_116681.1 | -
Histidinol dehydrogenase | H2O + L-Histidinol + 2 NAD+ → 3 H+ + L-Histidine + 2 NADH | cytosol | 1.1.1.23 | NP_009900.2 | -

Genes: NP_012295.1, NP_010975.3, NP_009900.2, NP_116681.1, NP_012150.1, NP_009807.3, NP_014845.1, NP_012244.3, NP_009485.3, NP_011025.3, NP_011852.1, NP_012740.1, NP_014580.1

Subsystem: Histidine metabolism